One subsystem of AGORA2 Staphylococcus aureus M0060, a genome-scale metabolic model of Staphylococcus aureus M0060, version 2.01: 10 reactions and 8 genes.

1. NAD Kinase, EC 2.7.1.23
   ATP + NAD+ => ADP + H+ + NADP+  (cytosol)
   Genes: UEY_RS11720

2. NAD kinase (dTTP), EC 2.7.1.23
   dTTP + NAD+ => dTDP + H+ + NADP+  (cytosol)
   Genes: UEY_RS11720

3. Purine-Nucleoside Phosphorylase, EC 2.4.2.-, 2.4.2.1
   phosphate + N-Ribosylnicotinamide <=> H+ + Nicotinamide + alpha-D-Ribose 1-phosphate  (cytosol)
   Genes: UEY_RS07565 or UEY_RS13065

4. nicotinamidase, EC 3.5.1.19
   H2O + Nicotinamide => Nicotinate + Ammonium  (cytosol)
   Genes: UEY_RS17570

5. NAPRTase, EC 2.4.2.11
   H+ + Nicotinate + 5-Phospho-alpha-D-ribose 1-diphosphate => Nicotinate D-ribonucleotide + Diphosphate  (cytosol)
   Genes: UEY_RS17470

6. Nicotinate-Nucleotide Adenylyltransferase, EC 2.7.7.1, 2.7.7.18
   ATP + H+ + Nicotinate D-ribonucleotide => Deamino-NAD+ + Diphosphate  (cytosol)
   Genes: 1157008.3.2154_4.peg

7. NAD synthase (nh3), EC 6.3.1.5, 6.3.5.1
   ATP + Deamino-NAD+ + Ammonium => AMP + H+ + NAD+ + Diphosphate  (cytosol)
   Genes: 1157008.3.2461.peg

8. Nicotinate-nucleotide dimethylbenzimidazole phosphoribosyltransferase, EC 2.4.2.21
   5,6-Dimethylbenzimidazole + Nicotinate D-ribonucleotide => N1-(5-Phospho-alpha-D-ribosyl)-5,6-dimethylbenzimidazole + H+ + Nicotinate  (cytosol)

9. nucleotide phosphatase, EC 2.4.2.1
   H+ + Nicotinate + alpha-D-Ribose 1-phosphate <=> Nicotinate D-ribonucleoside + phosphate  (cytosol)
   Genes: UEY_RS13065 or UEY_RS07565

10. Nicotinate D-Ribonucleotide Phosphohydrolase, EC 3.1.3.-, 3.1.3.5
   H2O + Nicotinate D-ribonucleotide => Nicotinate D-ribonucleoside + phosphate  (cytosol)
   Genes: UEY_RS07090

Subsystem: NAD metabolism